Cardiolipin Biosynthesis CL(22:6(4Z,7Z,10Z,13Z,16Z,19Z)/16:0/14:0/18:1(9Z)) (SMP0683733)

Organism: Rattus norvegicus
Category: Metabolite Pathway / Metabolic
Propagated by homology from SMP0234187

Summary:
Cardiolipin (CL) is an important component of the inner mitochondrial membrane where it constitutes about 20% of the total lipid composition. It is essential for the optimal function of numerous enzymes that are involved in mitochondrial energy metabolism (Wikipedia). Cardiolipin biosynthesis occurs mainly in the mitochondria, but there also exists an alternative synthesis route for CDP-diacylglycerol that takes place in the endoplasmic reticulum. This second route may supplement this pathway. All membrane-localized enzymes are coloured dark green in the image. First, dihydroxyacetone phosphate (or glycerone phosphate) from glycolysis is used by the cytosolic enzyme glycerol-3-phosphate dehydrogenase [NAD(+)] to synthesize sn-glycerol 3-phosphate. Second, the mitochondrial outer membrane enzyme glycerol-3-phosphate acyltransferase esterifies an acyl-group to the sn-1 position of sn-glycerol 3-phosphate to form 1-acyl-sn-glycerol 3-phosphate (lysophosphatidic acid or LPA). Third, the enzyme 1-acyl-sn-glycerol-3-phosphate acyltransferase converts LPA into phosphatidic acid (PA or 1,2-diacyl-sn-glycerol 3-phosphate) by esterifying an acyl-group to the sn-2 position of the glycerol backbone. PA is then transferred to the inner mitochondrial membrane to continue cardiolipin synthesis. Fourth, magnesium-dependent phosphatidate cytidylyltransferase catalyzes the conversion of PA into CDP-diacylglycerol. Fifth, CDP-diacylglycerol--glycerol-3-phosphate 3-phosphatidyltransferase synthesizes phosphatidylglycerophosphate (PGP). Sixth, phosphatidylglycerophosphatase and protein-tyrosine phosphatase dephosphorylates PGP to form phosphatidylglycerol (PG). Last, cardiolipin synthase catalyzes the synthesis of cardiolipin by transferring a phosphatidyl group from a second CDP-diacylglycerol to PG. It requires a divalent metal cation cofactor.

References:
PMID 15057822, PMID 22673903, PMID 15489334, PMID 15632090